AGORA2 Bacillus thuringiensis HD 771, a genome-scale metabolic model of Bacillus thuringiensis HD 771: subsystems with one or two reactions

Benzoate degradation
- 2-Hydroxymuconate <=> 4-Oxalocrotonate in the cytosol. 4-oxalocrotonate tautomerase (EC 5.3.2.6), encoded by BTG_RS21205.

Carbon fixation pathways in prokaryotes
- 3-hydroxypropanoyl-CoA(4-) <=> Water + acryloyl-CoA(4-) in the cytosol. 3-Hydroxypropionyl-CoA hydro-lyase, encoded by BTG_RS25945.

Aminobenzoate degradation
- 4-nitrophenyl phosphate(2-) + Water => proton + hydrogenphosphate + 4-Hydroxynitrobenzene, p-Nitrophenol in the cytosol. 4-Nitrophenyl phosphate phosphohydrolase (EC 3.1.3.1, 3.1.3.2, 3.1.3.41), encoded by BTG_RS04240 or BTG_RS27020.
- Benzamide + Water => benzoate + Ammonium in the cytosol. Acylamide aminohydrolase (EC 3.5.1.4), encoded by BTG_RS28865.

Phosphonate and phosphinate metabolism
- (2-Aminoethyl)phosphonate + Pyruvate => L-alanine + Phosphonoacetaldehyde in the cytosol. 2 aminoethylphosphonate pyruvate transaminase (EC 2.6.1.37), encoded by BTG_RS13645.

Glutathione metabolism
- L-cysteinylglycine + Water => L-cysteine + Glycine in the cytosol. Alanyl Aminopeptidase (Cys-Gly) (EC 3.4.11.1, 3.4.11.2, 3.4.11.23, 3.4.13.-, 3.4.13.18), encoded by (BTG_RS21305 or BTG_RS19875 or BTG_RS12470) or BTG_RS23900 or BTG_RS28045 or BTG_RS07510.
- L-cysteinylglycine + L-glutamate => Reduced glutathione + Water in the cytosol. Gamma-glutamyltransferase (EC 2.3.2.2), no gene assigned.

Oxidative phosphorylation
- 4 proton [cytosol] + 0.5 O2 [cytosol] + Ubiquinol-8 [cytosol] => Water [cytosol] + 4 proton [extracellular space] + Ubiquinone-8 [cytosol]. Cytochrome Cbb3 oxidase (Ubiquinol) (EC 1.10.3.10), encoded by 1218175.3.5975_5.peg or 1218175.3.5976_6.peg or 1218175.3.5977_7.peg or 1218175.3.5978_8.peg.
- Water + Diphosphate => proton + 2 hydrogenphosphate in the cytosol. Inorganic Diphosphatase (EC 3.6.1.1), encoded by BTG_RS05025.

Nucleotide sugar metabolism
- dTTP + D-Glucose 1-phosphate + proton => dTDP-glucose(2-) + Diphosphate in the cytosol. Glucose-1-Phosphate Thymidylyltransferase (EC 2.7.7.24), encoded by BTG_RS14220.
- dTDP-glucose(2-) => dTDP-4-dehydro-6-deoxy-alpha-D-glucose(2-) + Water in the cytosol. DTDPglucose 4, 6-Dehydratase (EC 4.2.1.46), encoded by BTG_RS18155 or BTG_RS14210.

tRNA Charging
- L-Glutamyl-tRNA(Glu) + proton + Nicotinamide adenine dinucleotide phosphate - reduced => L-Glutamate 1-semialdehyde + Nicotinamide adenine dinucleotide phosphate + tRNA (Glu) in the cytosol. glutamyl-tRNA reductase (EC 1.2.1.70), encoded by BTG_RS26170.
- ATP + L-glutamate + tRNA (Glu) => AMP + L-Glutamyl-tRNA(Glu) + Diphosphate in the cytosol. Glutamyl-tRNA synthetase (EC 6.1.1.17), encoded by BTG_RS20095.

Ascorbate and aldarate metabolism
- L-ascorbate + proton <=> L-xylo-Hexulonolactone in the cytosol. L-gulono-1,4-lactone oxidase (EC 1.1.3.8), encoded by BTG_RS17230.
- L-gulono-1,4-lactone + O2 => Hydrogen peroxide + L-xylo-Hexulonolactone in the cytosol. L-gulono-1,4-lactone oxidase (EC 1.1.3.8), encoded by BTG_RS17230.

Miscellaneous
- Carbon dioxide + Water <=> proton + Bicarbonate in the cytosol. Carboxylic Acid Dissociation (EC 4.2.1.1), encoded by BTG_RS22815 or BTG_RS03415 or BTG_RS24560.

Selenoamino acid metabolism
- Water + selenomethionine <=> 2-Oxobutanoate + Methaneselenol + Ammonium in the cytosol. Cystathionine Gamma-Lyase (EC 4.4.1.1), encoded by 1218175.3.5469.peg.

Biosynthesis of siderophore group nonribosomal peptides
- Water + Isochorismate => 2,3-Dihydro-2,3-dihydroxybenzoate + Pyruvate in the cytosol. isochorismatase (EC 3.3.2.1), encoded by BTG_RS18865 or BTG_RS27505 or BTG_RS22835 or BTG_RS04420 or BTG_RS12330 or BTG_RS04425.
- Isochorismate => Pyruvate + Salicylic acid, o-Hydroxybenzoic acid in the cytosol. Isochorismate pyruvate-lyase (salicylate-forming) (EC 4.1.99.-), encoded by BTG_RS07160 or BTG_RS28010.

Squalene and cholesterol synthesis
- Isopentenyl diphosphate <=> Dimethylallyl diphosphate in the cytosol. Isopentenyl-Diphosphate D-Isomerase (EC 5.3.3.2), encoded by BTG_RS12805.

Naphthalene degradation
- 2-Methylnaphthalene + Fumarate => Naphthyl-2-methyl-succinic acid in the cytosol. Spore photoproduct lyase (EC 4.1.99.-), encoded by BTG_RS28010 or BTG_RS07160.
- Naphthyl-2-methyl-succinic acid + Succinyl-CoA <=> Naphthyl-2-methyl-succinyl-CoA + Succinate in the cytosol. Acetyl-CoA:acetoacetyl-CoA transferase, alpha subunit (EC 2.8.3.8) (EC 2.8.3.-), encoded by BTG_RS08315 and BTG_RS08320.

Aminophosphonate metabolism
- Water + Phosphonoacetaldehyde => Acetaldehyde + hydrogenphosphate in the cytosol. phosphonoacetaldehyde hydrolase (EC 3.11.1.1), encoded by BTG_RS13650.

Lipoate metabolism
- ATP + Lipoate <=> lipoyl-AMP(1-) + Diphosphate in the cytosol. RE1944 (EC 2.3.1.65), encoded by BTG_RS15025.

Methane metabolism
- S-(hydroxymethyl)glutathione(1-) + Nicotinamide adenine dinucleotide phosphate <=> S-formylglutathionate(1-) + proton + Nicotinamide adenine dinucleotide phosphate - reduced in the cytosol. S-(hydroxymethyl)glutathione:NADP+ oxidoreductase (EC 1.1.1.284), encoded by BTG_RS03640.

Plant polysaccharide degradation
- Water + Sucrose => D-Fructose + D-glucose in the cytosol. sucrose hydrolyzing enzyme (EC 3.2.1.26), encoded by BTG_RS28960.

Zeatin biosynthesis
- 2-[(2R,5Z)-2-Carboxy-4-methylthiazol-5(2H)-ylidene]ethyl phosphate <=> 4-Methyl-5-[2-(phosphonooxy)ethyl]-1,3-thiazole-2-carboxylate in the cytosol. Thiazole tautomerase (TenI), encoded by 1218175.3.3514_3.peg.

Others
- Water + Peptide-L-methionine + Oxidized thioredoxin <=> Peptide-L-methionine (R)-S-oxide + Reduced thioredoxin in the cytosol. Peptide-methionine thioredoxin-disulfide S-oxidoreductase, encoded by BTG_RS20910.